One subsystem of Bartonella_bacilliformis_KC583_SEED_model (yw595/SEED), a genome-scale metabolic model of Bartonella bacilliformis KC583: 13 reactions and 11 genes.

reaction | equation | compartment | EC | gene rule | PMID
(S)-malate:NAD+ oxidoreductase | NAD + L-Malate ⇌ NADH + Oxaloacetate + H+ | cytosol | 1.1.1.299, 1.1.1.37 | peg.998 | -
Citrate oxaloacetate-lyase ((pro-3S)-CH2COO- -> acetyl-CoA) | H2O + Acetyl-CoA + Oxaloacetate → CoA + H+ + Citrate | cytosol | 2.3.3.3 | peg.283 | -
citrate hydro-lyase | Citrate ⇌ Isocitrate | cytosol | 4.2.1.3 | peg.68 | -
Isocitrate:NADP+ oxidoreductase (decarboxylating) | NADP + Isocitrate ⇌ NADPH + H+ + Oxalosuccinate | cytosol | 1.1.1.42 | peg.765 | -
Oxalosuccinate:NADP+ oxidoreductase (decarboxylating) | H+ + Oxalosuccinate → CO2 + 2-Oxoglutarate | cytosol | 1.1.1.42 | peg.765 | -
2-Oxoglutarate:Thiamin diphosphate 2-oxidoreductase(decarboxylating | 2-Oxoglutarate + TPP + H+ → CO2 + 3-Carboxy-1-hydroxypropyl-ThPP | cytosol | 1.2.4.2 | peg.1009 | -
3-Carboxy-1-hydroxypropyl-ThPP:lipoamde | Lipoamide + 3-Carboxy-1-hydroxypropyl-ThPP ⇌ TPP + S-Succinyldihydrolipoamide | cytosol | 1.2.4.2 | peg.1009 | -
succinyl-CoA:enzyme N6-(dihydrolipoyl)lysine S-succinyltransferase | Succinyl-CoA + Dihydrolipoamide ⇌ CoA + S-Succinyldihydrolipoamide | cytosol | 2.3.1.61 | peg.1001 | -
isocitrate hydro-lyase | Isocitrate ⇌ H2O + cis-Aconitate | cytosol | 4.2.1.3 | peg.68 | -
citrate hydro-lyase | Citrate ⇌ H2O + cis-Aconitate | cytosol | 4.2.1.3 | peg.68 | -
(S)-Malate hydro-lyase | L-Malate ⇌ H2O + Fumarate | cytosol | 4.2.1.2 | peg.929 | -
Succinate:CoA ligase (ADP-forming) | ATP + CoA + Succinate ⇌ ADP + Phosphate + Succinyl-CoA | cytosol | 6.2.1.5 | peg.1000 and peg.999 | -
Dihydrolipoamide:NAD+ oxidoreductase | NAD + Dihydrolipoamide ⇌ NADH + H+ + Lipoamide | cytosol | 1.8.1.4 | (peg.1002) or (peg.226) | -

Genes: peg.765, peg.68, peg.998, peg.929, peg.283, peg.1000, peg.999, peg.1002, peg.226, peg.1001, peg.1009

Subsystem: TCA Cycle